AGORA2 Klebsiella pneumoniae subsp pneumoniae KPNIH19: N-glycan degradation
Organism: Klebsiella pneumoniae subsp pneumoniae KPNIH19
10 reactions and 16 genes.
Reactions are grouped by the subsystem they have in other AGORA2 strains.

- alpha-L-Fucoside + H2O <-> L-fucose + alcohol in the cytoplasm. alpha-L-fucoside fucohydrolase, encoded by WP_002888696.1.
- CMP-N-acetyl-beta-neuraminate(2-) + alpha-N-acetylneuraminosyl-(2->3)-beta-D-galactosyl-(1->4)-beta-D-glucosylceramide(1-) <-> CMP + GD3 + H+ in the cytoplasm. CMP-N-acetylneuraminate:alpha-N-acetylneuraminyl-2,3-beta-D-galactoside alpha-2,8-N-acetylneuraminyltransferase, encoded by WP_004151341.1 or KPNIH19_RS25875.
- alpha-N-Acetylneuraminyl-2,3-beta-D-galactosyl-R + CMP-N-acetyl-beta-neuraminate(2-) <-> alpha-N-Acetylneuraminyl-2,8-alpha-N-acetylneuraminyl-2,3-beta-D- galactosyl-R + CMP + H+ in the cytoplasm. CMP-N-acetylneuraminate:alpha-N-acetylneuraminyl-2,3-beta-D-galactoside alpha-2,8-N-acetylneuraminyltransferase, encoded by KPNIH19_RS25875 or WP_004151341.1.
- N-acetylneuraminate + GT1b <-> GQ1 + H2O in the cytoplasm. Acylneuraminyl hydrolase, encoded by KPNIH19_RS24885 or KPNIH19_RS23645 or KPNIH19_RS09325 or WP_002912825.1 or WP_004151964.1.
- N-acetylneuraminate + D-galactosyl-N-acylsphingosine + H+ <-> N-Acetylneuraminyl-Galactosylceramide + H2O in the cytoplasm. Acylneuraminyl hydrolase, encoded by KPNIH19_RS24885 or KPNIH19_RS23645 or WP_004151964.1 or WP_002912825.1 or KPNIH19_RS09325.
- beta-D-Mannoside + H2O <-> D-Mannose + ROH in the cytoplasm. beta-D-mannoside mannohydrolase, encoded by KPNIH19_RS0128590.
- D-Glucoside + H2O <-> D-glucose + ROH in the cytoplasm. D-Glucoside glucohydrolase (EC 3.2.1.20, 3.2.1.22), encoded by KPNIH19_RS0128590.
- D-galactopyranose 1-phosphate + H2O <-> L-Galactose + phosphate in the cytoplasm. beta-L-galactose-1-phosphate phosphohydrolase, encoded by WP_002911505.1.
- ganglioside GM1 + H2O <-> N-Acetyl-D-galactosaminyl-1,4-beta-N-acetylneuraminyl-2,3-alpha-D- galactosyl-1,4-beta-D-glucosylceramide + D-Galactose in the cytoplasm. D-Galactosyl-N-acetyl-D-galactosaminyl-(N-acetylneuraminyl)-D- galactosyl-D-glucosylceramide galactohydrolase, encoded by WP_002892001.1 or KPNIH19_RS26155 or KPNIH19_RS11660 or KPNIH19_RS05690.
- D-Galactosyl-1,4-beta-D-glucosyl-R + UDP-D-galactose(2-) <-> D-Galactosyl-1,3-beta-D-galactosyl-1,4-beta-D-glucosyl-R + H+ + UDP in the cytoplasm. UDP-alpha-D-galactose:D-galactosyl-(1->4)-beta-D-glucosyl-R 3-beta-galactosyltransferase, encoded by KPNIH19_RS12530 or WP_002889374.1.

Genes: WP_002888696.1, WP_004151341.1, KPNIH19_RS25875, KPNIH19_RS24885, KPNIH19_RS23645, KPNIH19_RS09325, WP_002912825.1, WP_004151964.1, KPNIH19_RS0128590, WP_002911505.1, WP_002892001.1, KPNIH19_RS26155, KPNIH19_RS11660, KPNIH19_RS05690, KPNIH19_RS12530, WP_002889374.1